# Lysine biosynthesis - Haloarcula sp. CBA1115
KEGG pathway hab00300
Organism: Haloarcula sp. CBA1115 (Prokaryotes > Archaea > Methanobacteriota > Haloarcula)
Genes are placed on KEGG's reference pathway by orthology. The organism may not use every step.
Class: Metabolism > Amino acid metabolism

Lysine biosynthesis, succinyl-DAP pathway, aspartate => lysine (module M00016, partly present)
1) L-Aspartate => 4-Phospho-L-aspartate. ATP + L-Aspartate <=> ADP + 4-Phospho-L-aspartate (R00480, EC 2.7.2.4). Catalysed by aspartate kinase: SG26_07730.
2) 4-Phospho-L-aspartate => L-Aspartate 4-semialdehyde. L-Aspartate 4-semialdehyde + Orthophosphate + NADP+ <=> 4-Phospho-L-aspartate + NADPH + H+ (R02291, EC 1.2.1.11). Catalysed by aspartate-semialdehyde dehydrogenase: SG26_13280.
3) L-Aspartate 4-semialdehyde => (2S,4S)-4-Hydroxy-2,3,4,5-tetrahydrodipicolinate. L-Aspartate 4-semialdehyde + Pyruvate <=> (2S,4S)-4-Hydroxy-2,3,4,5-tetrahydrodipicolinate + H2O (R10147, EC 4.3.3.7). Catalysed by 4-hydroxy-tetrahydrodipicolinate synthase: SG26_12585, SG26_15925.
4) (2S,4S)-4-Hydroxy-2,3,4,5-tetrahydrodipicolinate => 2,3,4,5-Tetrahydrodipicolinate. 2,3,4,5-Tetrahydrodipicolinate + NAD+ + H2O <=> (2S,4S)-4-Hydroxy-2,3,4,5-tetrahydrodipicolinate + NADH + H+ (R04198, EC 1.17.1.8). Catalysed by 4-hydroxy-tetrahydrodipicolinate reductase: SG26_12580. Alternatively: 2,3,4,5-Tetrahydrodipicolinate + NADP+ + H2O <=> (2S,4S)-4-Hydroxy-2,3,4,5-tetrahydrodipicolinate + NADPH + H+ (R04199, EC 1.17.1.8). Catalysed by 4-hydroxy-tetrahydrodipicolinate reductase: SG26_12580.
5) 2,3,4,5-Tetrahydrodipicolinate => N-Succinyl-2-L-amino-6-oxoheptanedioate. Succinyl-CoA + 2,3,4,5-Tetrahydrodipicolinate + H2O <=> CoA + N-Succinyl-2-L-amino-6-oxoheptanedioate (R04365, EC 2.3.1.117). Catalysed by 2,3,4,5-tetrahydropyridine-2,6-dicarboxylate N-succinyltransferase: SG26_12575.
6) N-Succinyl-2-L-amino-6-oxoheptanedioate <=> N-Succinyl-LL-2,6-diaminoheptanedioate. Reaction R04475. No gene is listed for this step.
7) N-Succinyl-LL-2,6-diaminoheptanedioate => LL-2,6-Diaminoheptanedioate. N-Succinyl-LL-2,6-diaminoheptanedioate + H2O <=> Succinate + LL-2,6-Diaminoheptanedioate (R02734, EC 3.5.1.18). Catalysed by succinyl-diaminopimelate desuccinylase: SG26_17720.
8) LL-2,6-Diaminoheptanedioate <=> meso-2,6-Diaminoheptanedioate. Reaction R02735. No gene is listed for this step.
9) meso-2,6-Diaminoheptanedioate => L-Lysine. meso-2,6-Diaminoheptanedioate <=> L-Lysine + CO2 (R00451, EC 4.1.1.20). Catalysed by diaminopimelate decarboxylase: SG26_12550.

Lysine biosynthesis, mediated by LysW, 2-aminoadipate => lysine (module M00031, partly present)
1) L-2-Aminoadipate => LysW-gamma-L-alpha-aminoadipate. Reaction R09775. No gene is listed for this step.
2) LysW-gamma-L-alpha-aminoadipate => LysW-gamma-L-alpha-aminoadipyl 6-phosphate. LysW-gamma-L-alpha-aminoadipate + ATP <=> LysW-gamma-L-alpha-aminoadipyl 6-phosphate + ADP (R09776, EC 2.7.2.17). Catalysed by [amino group carrier protein]-L-2-aminoadipate/L-glutamate 6-kinase: SG26_07780.
3) LysW-gamma-L-alpha-aminoadipyl 6-phosphate => LysW-gamma-L-alpha-aminoadipate 6-semialdehyde. LysW-gamma-L-alpha-aminoadipyl 6-phosphate + NADPH + H+ <=> LysW-gamma-L-alpha-aminoadipate 6-semialdehyde + NADP+ + Orthophosphate (R09777, EC 1.2.1.103). Catalysed by [amino group carrier protein]-6-phospho-L-2-aminoadipate/5-phospho-L-glutamate reductase: SG26_07785.
4) LysW-gamma-L-alpha-aminoadipate 6-semialdehyde => LysW-gamma-L-lysine. LysW-gamma-L-alpha-aminoadipate 6-semialdehyde + L-Glutamate <=> LysW-gamma-L-lysine + 2-Oxoglutarate (R09778, EC 2.6.1.118). Catalysed by [amino-group carrier protein]-gamma-(L-lysyl/L-ornithyl)-L-glutamate aminotransferase: SG26_07775.
5) LysW-gamma-L-lysine => L-Lysine. LysW-gamma-L-lysine + H2O <=> L-Lysine + alpha-Aminoadipate carrier protein LysW (R09779, EC 3.5.1.130). Catalysed by [amino group carrier protein]-lysine/ornithine hydrolase: SG26_07770.

Further reactions
  L-Homoserine <=> L-Aspartate 4-semialdehyde. L-Homoserine + NAD+ <=> L-Aspartate 4-semialdehyde + NADH + H+ (R01773, EC 1.1.1.3). Catalysed by homoserine dehydrogenase: SG26_06590.
  L-Homoserine <=> L-Aspartate 4-semialdehyde. L-Homoserine + NADP+ <=> L-Aspartate 4-semialdehyde + NADPH + H+ (R01775, EC 1.1.1.3). Catalysed by homoserine dehydrogenase: SG26_06590.

Other genes on the map
  SG26_07795: acetylornithine deacetylase [K05826]
